One subsystem of Mitsuokella_SEED_model (itsamit/BovineGut), a genome-scale metabolic model of an organism or community that the file does not name: 3 reactions and 4 genes.
The model file names no subsystems; reactions are grouped by the subsystem or pathway that their identifiers have in BiGG, VMH, KEGG or MetaCyc, so a group may be only a fragment of its pathway.

1. Acetoin racemase, EC 5.1.2.4
   ACTN ⇌ (S)-Acetoin  (cytosol_0)
   Genes: fig|6666666.1104745.peg.190 or fig|6666666.1104745.peg.2430

2. rxn02527, EC 1.1.1.-
   NADH + H+ + Butanal ⇌ NAD + n-Butanol  (cytosol_0)
   Genes: unknown gene and (fig|6666666.1104745.peg.1850)

3. Acetoacetate:CoA ligase (AMP-forming), EC 6.2.1.16
   ATP + CoA + Acetoacetate → PPi + AMP + H+ + Acetoacetyl-CoA  (cytosol_0)
   Genes: unknown gene and (fig|6666666.1104745.peg.1851)

Genes: fig|6666666.1104745.peg.190, fig|6666666.1104745.peg.2430, fig|6666666.1104745.peg.1850, fig|6666666.1104745.peg.1851

Subsystem: Butanoate metabolism